De Novo Triacylglycerol Biosynthesis TG(i-19:0/a-25:0/17:0) (SMP0039709, PW040613)

Organism: Homo sapiens
Category: Metabolic

Steps
1. NADH + Dihydroxyacetone phosphate + Hydrogen Ion => NAD + Glycerol 3-phosphate; enzyme: Glycerol-3-phosphate dehydrogenase [NAD(+)], cytoplasmic (GPD1)
2. Isononadecanoyl-CoA + Glycerol 3-phosphate => Coenzyme A + LPA(i-19:0/0:0); enzyme: Glycerol-3-phosphate acyltransferase 1, mitochondrial (GPAM)
3. LPA(i-19:0/0:0) + Anteisopentacosanoyl-CoA => Coenzyme A + PA(i-19:0/a-25:0); enzyme: 1-acyl-sn-glycerol-3-phosphate acyltransferase alpha (AGPAT1)
4. PA(i-19:0/a-25:0) + Water => Phosphate + DG(i-19:0/a-25:0/0:0); enzyme: Phosphatidate phosphatase LPIN1 (LPIN1)
5. Heptadecanoyl-CoA + DG(i-19:0/a-25:0/0:0) => Coenzyme A + TG(i-19:0/a-25:0/17:0); enzyme: Diacylglycerol O-acyltransferase 1 (DGAT1)

Linked pathways
Glycolysis via Dihydroxyacetone phosphate

Proteins
Glycerol-3-phosphate acyltransferase 1, mitochondrial (GPAM, Q9HCL2); Glycerol-3-phosphate dehydrogenase [NAD(+)], cytoplasmic (GPD1, P21695); 1-acyl-sn-glycerol-3-phosphate acyltransferase alpha (AGPAT1, Q99943); Diacylglycerol O-acyltransferase 1 (DGAT1, O75907); Phosphatidate phosphatase LPIN1 (LPIN1, Q14693)

Metabolites
Anteisopentacosanoyl-CoA; Coenzyme A; DG(i-19:0/a-25:0/0:0); Dihydroxyacetone phosphate; Glycerol 3-phosphate; Heptadecanoyl-CoA; Hydrogen Ion; Isononadecanoyl-CoA; LPA(i-19:0/0:0); NAD; NADH; PA(i-19:0/a-25:0); Phosphate; TG(i-19:0/a-25:0/17:0); Water

Summary
A triglyceride (TG, triacylglycerol, TAG, or triacylglyceride) is an ester derived from glycerol and three fatty acids. Triglycerides are the main constituents of body fat in humans and other animals, as well as vegetable fat. They are also present in the blood to enable the bidirectional transference of adipose fat and blood glucose from the liver, and are a major component of human skin oils. (Wikipedia) De novo biosynthesis of triglycerides is also known as the phosphatidic acid pathway, and it is mainly associated with the liver and adipose tissue. All membrane-localized enzymes are coloured dark green in the image. First, dihydroxyacetone phosphate (or glycerone phosphate) from glycolysis is used by the cytosolic enzyme glycerol-3-phosphate dehydrogenase [NAD(+)] to synthesize sn-glycerol 3-phosphate. Second, the mitochondrial outer membrane enzyme glycerol-3-phosphate acyltransferase esterifies an acyl-group to the sn-1 position of sn-glycerol 3-phosphate to form 1-acyl-sn-glycerol 3-phosphate (lysophosphatidic acid or LPA). The next three steps are localized to the endoplasmic reticulum membrane. The enzyme 1-acyl-sn-glycerol-3-phosphate acyltransferase converts LPA into phosphatidic acid (1,2-diacyl-sn-glycerol 3-phosphate) by esterifying an acyl-group to the sn-2 position of the glycerol backbone. Next, magnesium-dependent phosphatidate phosphatase catalyzes the conversion of phosphatidic acid into diacylglycerol. Last, the enzyme diacylglycerol O-acyltransferase synthesizes triacylglycerol from diacylglycerol and a fatty acyl-CoA.

References
PMID 18238778, PMID 21873652, PMID 16214399, PMID 8944226, PMID 24549054, PMID 7772607, PMID 14702039, PMID 17974005